One subsystem of SRR9221957.asm1 (Gibbons-Lab/2021_microbiome_course_data), a genome-scale metabolic model of an organism or community that the file does not name: 5 reactions and 2 genes.
The model file names no subsystems; reactions are grouped by the subsystem or pathway that their identifiers have in BiGG, VMH, KEGG or MetaCyc, so a group may be only a fragment of its pathway.

1. Cadaverine aminotranferase
   1,5-Diaminopentane + 2-Oxoglutarate -> L-Glutamate + H2O + H+ + Piperideine  (cytosol)

2. 5-aminopentanoate:2-oxoglutarate aminotransferase, EC 2.6.1.48
   5-Aminopentanoate + 2-Oxoglutarate <-> L-Glutamate + 5-Oxopentanoate  (cytosol)
   Genes: k79_113_17

3. Glutarate-semialdehyde:NAD+ oxidoreductase, EC 1.2.1.20
   H2O + Nicotinamide adenine dinucleotide + 5-Oxopentanoate <-> Glutarate + 2 H+ + Nicotinamide adenine dinucleotide - reduced  (cytosol)

4. Glutarate hydroxylase
   2-Oxoglutarate + Glutarate + O2 -> (S)-2-Hydroxyglutarate + CO2 + Succinate  (cytosol)

5. Piperideine dehydrogenase, EC 1.5.1
   2 H2O + Nicotinamide adenine dinucleotide + Piperideine -> 5-Aminopentanoate + H+ + Nicotinamide adenine dinucleotide - reduced  (cytosol)
   Genes: k79_130_26

Genes: k79_113_17, k79_130_26

Subsystem: Lysine metabolism